One subsystem of Path2Models BMID000000140229, a genome-scale metabolic model of Corynebacterium diphtheriae (strain VA01): 19 reactions and 24 genes.
The model assigns no subsystems; reactions are grouped by the KEGG pathway of their KEGG reaction, so a group may be only a fragment of its pathway. Arrows are two-way because the pipeline did not curate directions.

1. isocitrate hydro-lyase (cis-aconitate-forming), EC 4.2.1.3
   H2O + cis-aconitate(3-) ⇌ isocitrate(3-)  (intracellular)
   Genes: CDVA01_1153

2. citrate hydro-lyase (cis-aconitate-forming), EC 4.2.1.3, 4.2.1.4
   H2O + cis-aconitate(3-) ⇌ citrate  (intracellular)
   Genes: CDVA01_1153 or MetaCyc_GHYD_1188_MONOMER

3. acetyl-CoA:oxaloacetate C-acetyltransferase (thioester-hydrolysing), EC 2.3.3.1, 2.3.3.3, 4.1.3.7
   H2O + acetyl-CoA(4-) + oxaloacetate ⇌ H(+) + CoA + citrate  (intracellular)
   Genes: CDVA01_0671 or CDVA01_0724 or MetaCyc_GHYD_693_MONOMER

4. L-Glutamate:ammonia ligase (ADP-forming), EC 6.3.1.2
   H(+) + L-glutamine zwitterion + ADP + phosphate ⇌ NH4(+) + ATP + L-glutamate  (intracellular)
   Genes: CDVA01_1517 or CDVA01_1530 or MetaCyc_GHYD_1555_MONOMER or MetaCyc_GHYD_1568_MONOMER

5. glycine synthase, EC 1.4.4.2, 1.8.1.4, 2.1.2.10
   glycine + (6S)-5,6,7,8-tetrahydrofolate + NAD(+) ⇌ NADH(2-) + CO(2) + NH4(+) + (6R)-5,10-methylenetetrahydrofolate  (intracellular)
   Genes: MetaCyc_GHYD_274_MONOMER

6. 5,10-Methylenetetrahydrofolate:glycine hydroxymethyltransferase, EC 2.1.2.1
   (6R)-5,10-methylenetetrahydrofolate + H2O + glycine ⇌ L-serine + (6S)-5,6,7,8-tetrahydrofolate  (intracellular)
   Genes: CDVA01_0805 or MetaCyc_GHYD_830_MONOMER

7. L-Serine:glyoxylate aminotransferase, EC 2.6.1.45
   L-serine + glyoxylate ⇌ glycine + 3-hydroxypyruvate  (intracellular)
   Genes: CDVA01_0805

8. D-Glycerate:NADP+ 2-oxidoreductase, EC 1.1.1.79, 1.1.1.81, 1.1.1.92
   H(+) + 3-hydroxypyruvate + NADPH ⇌ D-glycerate + NADP(+)  (intracellular)
   Genes: MetaCyc_GHYD_1003_MONOMER

9. ATP:(R)-glycerate 3-phosphotransferase, EC 2.7.1.31
   H(+) + 3-phospho-D-glycerate + ADP ⇌ D-glycerate + ATP  (intracellular)
   Genes: CDVA01_1423 or MetaCyc_GHYD_1461_MONOMER

10. 10-Formyltetrahydrofolate amidohydrolase, EC 3.5.1.10
   H2O + 10-formyltetrahydrofolate(2-) ⇌ H(+) + formate + (6S)-5,6,7,8-tetrahydrofolate  (intracellular)

11. (S)-malate:NAD+ oxidoreductase, EC 1.1.1.299, 1.1.1.37, 1.1.1.38
   H(+) + NADH(2-) + oxaloacetate ⇌ NAD(+) + (S)-malate  (intracellular)
   Genes: CDVA01_1659

12. (S)-Malate:CoA ligase (ADP-forming), EC 6.2.1.9
   CoA + ATP + (S)-malate ⇌ (S)-malyl-CoA + ADP + phosphate  (intracellular)

13. (3S)-3-carboxy-3-hydroxypropanoyl-CoA glyoxylate-lyase (acetyl-CoA-forming), EC 4.1.3.24
   acetyl-CoA(4-) + glyoxylate ⇌ (S)-malyl-CoA  (intracellular)

14. (R)-Methylmalonyl-CoA CoA-carbonylmutase, EC 5.4.99.2
   succinyl-CoA(5-) ⇌ (R)-methylmalonyl-CoA(5-)  (intracellular)
   Genes: CDVA01_1143 or CDVA01_1144

15. Methylmalonyl-CoA epimerase, EC 5.1.99.1
   (R)-methylmalonyl-CoA(5-) ⇌ (S)-methylmalonyl-CoA(5-)  (intracellular)
   Genes: CDVA01_0927

16. Propanoyl-CoA:carbon-dioxide ligase (ADP-forming), EC 6.4.1.3
   H(+) + (S)-methylmalonyl-CoA(5-) + ADP + phosphate ⇌ ATP + bicarbonate + propionyl-CoA(4-)  (intracellular)
   Genes: CDVA01_0545 or CDVA01_0547

17. hydrogen-peroxide:hydrogen-peroxide oxidoreductase, EC 1.11.1.21, 1.11.1.6
   2 H2O + dioxygen ⇌ 2 hydrogen peroxide  (intracellular)
   Genes: CDVA01_0181 or MetaCyc_GHYD_193_MONOMER

18. (2S)-ethylmalonyl-CoA epimerase, EC 5.1.99.1
   (2S)-ethylmalonyl-CoA ⇌ (S)-ethylmalonyl-CoA  (intracellular)
   Genes: CDVA01_0927

19. 2-Phosphoglycolate phosphohydrolase, EC 3.1.3.18
   H2O + 2-phosphonatoglycolate(3-) ⇌ glycolate + phosphate  (intracellular)
   Genes: MetaCyc_GHYD_1580_MONOMER

Genes: CDVA01_1153, MetaCyc_GHYD_1188_MONOMER, CDVA01_0671, CDVA01_0724, MetaCyc_GHYD_693_MONOMER, CDVA01_1659, CDVA01_1517, CDVA01_1530, MetaCyc_GHYD_1555_MONOMER, MetaCyc_GHYD_1568_MONOMER, CDVA01_1423, MetaCyc_GHYD_1461_MONOMER, CDVA01_0805, MetaCyc_GHYD_830_MONOMER, CDVA01_1143, CDVA01_1144, CDVA01_0927, CDVA01_0545, CDVA01_0547, CDVA01_0181, MetaCyc_GHYD_193_MONOMER, MetaCyc_GHYD_1580_MONOMER, MetaCyc_GHYD_1003_MONOMER, MetaCyc_GHYD_274_MONOMER

Subsystem: Glyoxylate and dicarboxylate metabolism